Peptide metabolism in Escherichia coli BCE001 MS16
Subsystem of AGORA2 Escherichia coli BCE001 MS16, a genome-scale metabolic model of Escherichia coli BCE001 MS16, version 2.01. It holds 18 reactions and 9 genes.

- L-alanyl-L-aspartate + H2O ⇌ L-alanine + L-aspartate in the cytosol. Hydrolysis of L-alanyl-L-aspartate (EC 3.4.11.23), encoded by (ECBCE001MS16_RS00245 or WP_001018194.1) or ECBCE001MS16_RS23560 or ECBCE001MS16_RS12740 or ECBCE001MS16_RS04675 or ECBCE001MS16_RS02305 or ECBCE001MS16_RS04140 or ECBCE001MS16_RS13400 or (ECBCE001MS16_RS04140 or ECBCE001MS16_RS23790). MetaNetX MNXR63966.
- L-alanyl-L-glutamine + H2O ⇌ L-alanine + L-glutamine in the cytosol. Hydrolysis of L-alanyl-L-glutamine (EC 3.4.11.23), encoded by (WP_001018194.1 or ECBCE001MS16_RS00245) or ECBCE001MS16_RS23560 or ECBCE001MS16_RS12740 or ECBCE001MS16_RS04675 or ECBCE001MS16_RS02305 or ECBCE001MS16_RS04140 or ECBCE001MS16_RS13400 or (ECBCE001MS16_RS04140 or ECBCE001MS16_RS23790). MetaNetX MNXR63967.
- L-alanyl-L-glutamate + H2O ⇌ L-alanine + L-glutamate in the cytosol. Hydrolysis of L-alanyl-L-glutamate (EC 3.4.11.23), encoded by (WP_001018194.1 or ECBCE001MS16_RS00245) or ECBCE001MS16_RS23560 or ECBCE001MS16_RS12740 or ECBCE001MS16_RS04675 or ECBCE001MS16_RS02305 or ECBCE001MS16_RS04140 or ECBCE001MS16_RS13400 or (ECBCE001MS16_RS23790 or ECBCE001MS16_RS04140). MetaNetX MNXR46338.
- L-alanylglycine + H2O ⇌ L-alanine + Glycine in the cytosol. Hydrolysis of L-alanylglycine (EC 3.4.11.23), encoded by (WP_001018194.1 or ECBCE001MS16_RS00245) or ECBCE001MS16_RS23560 or ECBCE001MS16_RS12740 or ECBCE001MS16_RS04675 or ECBCE001MS16_RS02305 or ECBCE001MS16_RS04140 or ECBCE001MS16_RS13400 or (ECBCE001MS16_RS04140 or ECBCE001MS16_RS23790). MetaNetX MNXR63968.
- L-alanyl-L-histidine + H2O ⇌ L-alanine + L-histidine in the cytosol. Hydrolysis of L-alanyl-L-histidine (EC 3.4.11.23), encoded by (ECBCE001MS16_RS00245 or WP_001018194.1) or ECBCE001MS16_RS23560 or ECBCE001MS16_RS12740 or ECBCE001MS16_RS04675 or ECBCE001MS16_RS02305 or ECBCE001MS16_RS04140 or ECBCE001MS16_RS13400 or (ECBCE001MS16_RS04140 or ECBCE001MS16_RS23790). MetaNetX MNXR63969.
- L-alanyl-L-leucine + H2O ⇌ L-alanine + L-leucine in the cytosol. Hydrolysis of L-alanyl-L-leucine (EC 3.4.11.23), encoded by (ECBCE001MS16_RS00245 or WP_001018194.1) or ECBCE001MS16_RS23560 or ECBCE001MS16_RS12740 or ECBCE001MS16_RS04675 or ECBCE001MS16_RS02305 or ECBCE001MS16_RS04140 or ECBCE001MS16_RS13400 or (ECBCE001MS16_RS23790 or ECBCE001MS16_RS04140). MetaNetX MNXR14387.
- L-alanyl-L-threonine + H2O ⇌ L-alanine + L-threonine in the cytosol. Hydrolysis of L-alanyl-L-threonine (EC 3.4.11.23), encoded by (WP_001018194.1 or ECBCE001MS16_RS00245) or ECBCE001MS16_RS23560 or ECBCE001MS16_RS12740 or ECBCE001MS16_RS04675 or ECBCE001MS16_RS02305 or ECBCE001MS16_RS04140 or ECBCE001MS16_RS13400 or (ECBCE001MS16_RS04140 or ECBCE001MS16_RS23790). MetaNetX MNXR80879.
- H2O + L-methionyl-L-alanine ⇌ L-alanine + L-methionine in the cytosol. Hydrolysis of L-methionyl-L-alanine (EC 3.4.11.23), encoded by (WP_001018194.1 or ECBCE001MS16_RS00245) or ECBCE001MS16_RS23560 or ECBCE001MS16_RS12740 or ECBCE001MS16_RS04675 or ECBCE001MS16_RS02305 or ECBCE001MS16_RS04140 or ECBCE001MS16_RS13400 or (ECBCE001MS16_RS23790 or ECBCE001MS16_RS04140). MetaNetX MNXR80876.
- Glycyl-L-methionine + H2O ⇌ Glycine + L-methionine in the cytosol. Hydrolysis of Glycyl-L-methionine (EC 3.4.11.23), encoded by (WP_001018194.1 or ECBCE001MS16_RS00245) or ECBCE001MS16_RS23560 or ECBCE001MS16_RS12740 or ECBCE001MS16_RS04675 or ECBCE001MS16_RS02305 or ECBCE001MS16_RS04140 or ECBCE001MS16_RS13400 or (ECBCE001MS16_RS23790 or ECBCE001MS16_RS04140). MetaNetX MNXR63965.
- Glycyl-L-asparagine + H2O ⇌ L-asparagine + Glycine in the cytosol. Hydrolysis of Glycyl-L-asparagine (EC 3.4.11.23), encoded by (ECBCE001MS16_RS00245 or WP_001018194.1) or ECBCE001MS16_RS23560 or ECBCE001MS16_RS12740 or ECBCE001MS16_RS04675 or ECBCE001MS16_RS02305 or ECBCE001MS16_RS04140 or ECBCE001MS16_RS13400 or (ECBCE001MS16_RS04140 or ECBCE001MS16_RS23790). MetaNetX MNXR63971.
- Glycyl-L-aspartate + H2O ⇌ L-aspartate + Glycine in the cytosol. Hydrolysis of Glycyl-L-aspartate (EC 3.4.11.23), encoded by (WP_001018194.1 or ECBCE001MS16_RS00245) or ECBCE001MS16_RS23560 or ECBCE001MS16_RS12740 or ECBCE001MS16_RS04675 or ECBCE001MS16_RS02305 or ECBCE001MS16_RS04140 or ECBCE001MS16_RS13400 or (ECBCE001MS16_RS23790 or ECBCE001MS16_RS04140). MetaNetX MNXR63975.
- Glycyl-L-glutamine + H2O ⇌ L-glutamine + Glycine in the cytosol. Hydrolysis of Glycyl-L-glutamine (EC 3.4.11.23), encoded by (WP_001018194.1 or ECBCE001MS16_RS00245) or ECBCE001MS16_RS23560 or ECBCE001MS16_RS12740 or ECBCE001MS16_RS04675 or ECBCE001MS16_RS02305 or ECBCE001MS16_RS04140 or ECBCE001MS16_RS13400 or (ECBCE001MS16_RS23790 or ECBCE001MS16_RS04140). MetaNetX MNXR63972.
- Glycyl-L-glutamate + H2O ⇌ L-glutamate + Glycine in the cytosol. Hydrolysis of Glycyl-L-glutamate (EC 3.4.11.23), encoded by (ECBCE001MS16_RS00245 or WP_001018194.1) or ECBCE001MS16_RS23560 or ECBCE001MS16_RS12740 or ECBCE001MS16_RS04675 or ECBCE001MS16_RS02305 or ECBCE001MS16_RS04140 or ECBCE001MS16_RS13400 or (ECBCE001MS16_RS23790 or ECBCE001MS16_RS04140). MetaNetX MNXR63973.
- Glycylleucine + H2O ⇌ Glycine + L-leucine in the cytosol. Hydrolysis of Glycylleucine (EC 3.4.11.2), encoded by (WP_001018194.1 or ECBCE001MS16_RS00245) or ECBCE001MS16_RS23560 or ECBCE001MS16_RS12740 or ECBCE001MS16_RS04675 or ECBCE001MS16_RS02305 or ECBCE001MS16_RS04140 or ECBCE001MS16_RS13400 or (ECBCE001MS16_RS23790 or ECBCE001MS16_RS04140). MetaNetX MNXR100349.
- Glycylphenylalanine + H2O ⇌ Glycine + L-phenylalanine in the cytosol. Hydrolysis of Glycylphenylalanine (EC 3.4.11.2), encoded by (ECBCE001MS16_RS00245 or WP_001018194.1) or ECBCE001MS16_RS23560 or ECBCE001MS16_RS12740 or ECBCE001MS16_RS04675 or ECBCE001MS16_RS02305 or ECBCE001MS16_RS04140 or ECBCE001MS16_RS13400 or (ECBCE001MS16_RS23790 or ECBCE001MS16_RS04140). MetaNetX MNXR100357.
- Glycylproline + H2O ⇌ Glycine + L-proline in the cytosol. Hydrolysis of Prolylglycine (EC 3.4.13.18), encoded by (ECBCE001MS16_RS00245 or WP_001018194.1) or ECBCE001MS16_RS23560 or ECBCE001MS16_RS12740 or ECBCE001MS16_RS04675 or ECBCE001MS16_RS02305 or ECBCE001MS16_RS04140 or ECBCE001MS16_RS13400 or (ECBCE001MS16_RS04140 or ECBCE001MS16_RS23790). MetaNetX MNXR100360.
- Glycyl-L-tyrosine + H2O ⇌ Glycine + L-tyrosine in the cytosol. Hydrolysis of Glycyl-L-tyrosine (EC 3.4.11.23), encoded by (ECBCE001MS16_RS00245 or WP_001018194.1) or ECBCE001MS16_RS23560 or ECBCE001MS16_RS12740 or ECBCE001MS16_RS04675 or ECBCE001MS16_RS02305 or ECBCE001MS16_RS04140 or ECBCE001MS16_RS13400 or (ECBCE001MS16_RS23790 or ECBCE001MS16_RS04140). MetaNetX MNXR29607.
- Gly-Cys + H2O → L-cysteine + Glycine in the cytosol. Gly-Cys aminopeptidase, encoded by (ECBCE001MS16_RS00245 or WP_001018194.1) or ECBCE001MS16_RS23560 or ECBCE001MS16_RS12740 or ECBCE001MS16_RS04675 or ECBCE001MS16_RS02305 or ECBCE001MS16_RS04140 or ECBCE001MS16_RS13400 or (ECBCE001MS16_RS23790 or ECBCE001MS16_RS04140). MetaNetX MNXR29604.

Genes: ECBCE001MS16_RS00245, WP_001018194.1, ECBCE001MS16_RS23560, ECBCE001MS16_RS12740, ECBCE001MS16_RS04675, ECBCE001MS16_RS02305, ECBCE001MS16_RS04140, ECBCE001MS16_RS13400, ECBCE001MS16_RS23790